De Novo Triacylglycerol Biosynthesis TG(i-21:0/i-17:0/19:0) (SMP0148581, PW150250)

Organism: Mus musculus
Category: Metabolite Pathway / Metabolic
Propagated by homology from PW042287

Description
A triglyceride (TG, triacylglycerol, TAG, or triacylglyceride) is an ester derived from glycerol and three fatty acids. Triglycerides are the main constituents of body fat in humans and other animals, as well as vegetable fat. They are also present in the blood to enable the bidirectional transference of adipose fat and blood glucose from the liver, and are a major component of human skin oils. (Wikipedia) De novo biosynthesis of triglycerides is also known as the phosphatidic acid pathway, and it is mainly associated with the liver and adipose tissue. All membrane-localized enzymes are coloured dark green in the image. First, dihydroxyacetone phosphate (or glycerone phosphate) from glycolysis is used by the cytosolic enzyme glycerol-3-phosphate dehydrogenase [NAD(+)] to synthesize sn-glycerol 3-phosphate. Second, the mitochondrial outer membrane enzyme glycerol-3-phosphate acyltransferase esterifies an acyl-group to the sn-1 position of sn-glycerol 3-phosphate to form 1-acyl-sn-glycerol 3-phosphate (lysophosphatidic acid or LPA). The next three steps are localized to the endoplasmic reticulum membrane. The enzyme 1-acyl-sn-glycerol-3-phosphate acyltransferase converts LPA into phosphatidic acid (1,2-diacyl-sn-glycerol 3-phosphate) by esterifying an acyl-group to the sn-2 position of the glycerol backbone. Next, magnesium-dependent phosphatidate phosphatase catalyzes the conversion of phosphatidic acid into diacylglycerol. Last, the enzyme diacylglycerol O-acyltransferase synthesizes triacylglycerol from diacylglycerol and a fatty acyl-CoA.

Reactions among these elements
1. Dihydroxyacetone phosphate + NADH => Glycerol 3-phosphate + NAD; enzyme: Glycerol-3-phosphate dehydrogenase [NAD(+)], cytoplasmic (Gpd1)
2. Isoheneicosanoyl-CoA + Glycerol 3-phosphate => Coenzyme A + LysoPA(i-21:0/0:0); enzyme: Glycerol-3-phosphate acyltransferase (Gpam)
3. LysoPA(i-21:0/0:0) + Isoheptadecanoyl-CoA => Coenzyme A + PA(i-21:0/i-17:0); enzyme: 1-Acyl-sn-glycerol-3-phosphate acyltransferase (Agpat2)
4. PA(i-21:0/i-17:0) + Water => DG(i-21:0/i-17:0/0:0) + Phosphate; enzyme: Phosphatidate phosphatase (Lpin1)
5. DG(i-21:0/i-17:0/0:0) + Nonadecanoyl-CoA => TG(i-21:0/i-17:0/19:0) + Coenzyme A; enzyme: Diacylglycerol O-acyltransferase

Proteins
Glycerol-3-phosphate dehydrogenase [NAD(+)], cytoplasmic (Gpd1, P13707)

Metabolites
Coenzyme A; DG(i-21:0/i-17:0/0:0); Dihydroxyacetone phosphate; Glycerol 3-phosphate; Hydrogen Ion; Isoheneicosanoyl-CoA; Isoheptadecanoyl-CoA; LysoPA(i-21:0/0:0); NAD; NADH; Nonadecanoyl-CoA; PA(i-21:0/i-17:0); Phosphate; TG(i-21:0/i-17:0/19:0); Water

References
PMID 3027100, PMID 3755721, PMID 3015943, PMID 1721057, PMID 16682971, PMID 16141072, PMID 9299423, PMID 14656967, PMID 15367102, PMID 11792863, PMID 11138012, PMID 9789033